Biosynthesis of secondary metabolites - Helianthus annuus (common sunflower) (part 1 of 6)
KEGG pathway han01110
Organism: Helianthus annuus (common sunflower) (Eukaryotes > Plants > Eudicots > Daisy family)
Genes are placed on KEGG's reference pathway by orthology. The organism may not use every step.
Class: Pathway map

[Phytosterol biosynthesis, squalene 2,3-epoxide => campesterol/sitosterol (module M00917, complete in this genome)]
Step 1: (S)-2,3-Epoxysqualene <=> Cycloartenol (R03200, EC 5.4.99.8). Catalysed by cycloartenol synthase: 110878812, 110886225.
Step 2: Cycloartenol <=> 24-Methylidenecycloartanol. Cycloartenol + S-Adenosyl-L-methionine <=> 24-Methylidenecycloartanol + S-Adenosyl-L-homocysteine (R07481, EC 2.1.1.41). Catalysed by sterol 24-C-methyltransferase: 110888576, 110918161, 110921577.
Step 3: 24-Methylidenecycloartanol <=> 3beta-Hydroxy-4beta,14alpha-dimethyl-9beta,19-cyclo-5alpha-ergost-24(24(1))-en-4alpha-carboxylate. 24-Methylidenecycloartanol + 6 Ferrocytochrome b5 + 3 Oxygen + 6 H+ <=> 3beta-Hydroxy-4beta,14alpha-dimethyl-9beta,19-cyclo-5alpha-ergost-24(24(1))-en-4alpha-carboxylate + 6 Ferricytochrome b5 + 4 H2O (R12377, EC 1.14.18.10). Catalysed by plant 4,4-dimethylsterol C-4alpha-methyl-monooxygenase: 110864319, 110864321, 110864322, 110867780.
Step 4: 3beta-Hydroxy-4beta,14alpha-dimethyl-9beta,19-cyclo-5alpha-ergost-24(24(1))-en-4alpha-carboxylate <=> Cycloeucalenone. 3beta-Hydroxy-4beta,14alpha-dimethyl-9beta,19-cyclo-5alpha-ergost-24(24(1))-en-4alpha-carboxylate + NAD+ <=> Cycloeucalenone + NADH + CO2 + H+ (R12371, EC 1.1.1.418). Catalysed by plant 3beta-hydroxysteroid-4alpha-carboxylate 3-dehydrogenase: 110899855, 110908422, 110917497, 110920605.
Step 5: Cycloeucalenone <=> Cycloeucalenol. Reaction R12399. No gene is listed for this step.
Step 6: Cycloeucalenol <=> Obtusifoliol (R03775, EC 5.5.1.9). Catalysed by cycloeucalenol cycloisomerase: 110879898.
Step 7: Obtusifoliol <=> 4alpha-Methyl-5alpha-ergosta-8,14,24(28)-trien-3beta-ol. Obtusifoliol + 3 [Reduced NADPH---hemoprotein reductase] + 3 Oxygen <=> 4alpha-Methyl-5alpha-ergosta-8,14,24(28)-trien-3beta-ol + Formate + 3 [Oxidized NADPH---hemoprotein reductase] + 4 H2O (R05731, EC 1.14.14.154). Catalysed by sterol 14alpha-demethylase: 110920587, 118479762.
Step 8: 4alpha-Methyl-5alpha-ergosta-8,14,24(28)-trien-3beta-ol <=> 4alpha-Methylfecosterol. 4alpha-Methyl-5alpha-ergosta-8,14,24(28)-trien-3beta-ol + NADPH + H+ <=> 4alpha-Methylfecosterol + NADP+ (R07483, EC 1.3.1.70). Catalysed by Delta14-sterol reductase: 110924754.
Step 9: 4alpha-Methylfecosterol <=> 24-Methylenelophenol (R07484, EC 5.3.3.5). Catalysed by cholestenol Delta-isomerase: 110937955.
Step 10: 24-Methylenelophenol <=> 24-Ethylidenelophenol. S-Adenosyl-L-methionine + 24-Methylenelophenol <=> S-Adenosyl-L-homocysteine + 24-Ethylidenelophenol (R05776, EC 2.1.1.143). Catalysed by 24-methylenesterol C-methyltransferase: 110911505, 110922323.
Step 11: 24-Ethylidenelophenol <=> 4alpha-Carboxy-stigmasta-7,24(24(1))-dien-3beta-ol. 24-Ethylidenelophenol + 6 Ferrocytochrome b5 + 3 Oxygen + 6 H+ <=> 4alpha-Carboxy-stigmasta-7,24(24(1))-dien-3beta-ol + 6 Ferricytochrome b5 + 4 H2O (R12379, EC 1.14.18.11). Catalysed by plant 4alpha-monomethylsterol monooxygenase: 110868287, 110873890.
Step 12: 4alpha-Carboxy-stigmasta-7,24(24(1))-dien-3beta-ol <=> Avenastenone. 4alpha-Carboxy-stigmasta-7,24(24(1))-dien-3beta-ol + NAD+ <=> Avenastenone + NADH + CO2 + H+ (R12376, EC 1.1.1.418). Catalysed by plant 3beta-hydroxysteroid-4alpha-carboxylate 3-dehydrogenase: 110899855, 110908422, 110917497, 110920605.
Step 13: Avenastenone <=> Delta7-Avenasterol. Reaction R12401. No gene is listed for this step.
Step 14: Delta7-Avenasterol <=> 5-Dehydroavenasterol. Delta7-Avenasterol + 2 Ferrocytochrome b5 + Oxygen + 2 H+ <=> 5-Dehydroavenasterol + 2 Ferricytochrome b5 + 2 H2O (R07486, EC 1.14.19.20). Catalysed by Delta7-sterol 5-desaturase: 110868266, 110908772.
Step 15: 5-Dehydroavenasterol <=> Isofucosterol (R07487, EC 1.3.1.21). Catalysed by 7-dehydrocholesterol reductase: 110886362, 110894124.
Step 16: Isofucosterol <=> beta-Sitosterol. Isofucosterol + NADPH + H+ <=> beta-Sitosterol + NADP+ (R07488, EC 1.3.1.-). Catalysed by Delta24-sterol reductase: 110882507, 110897396, 110911946.
Step 17: From the product of step 9: 24-Methylenelophenol <=> 3beta-Hydroxyergosta-7,24(24(1))-dien-4alpha-carboxylate. 24-Methylenelophenol + 6 Ferrocytochrome b5 + 3 Oxygen + 6 H+ <=> 3beta-Hydroxyergosta-7,24(24(1))-dien-4alpha-carboxylate + 6 Ferricytochrome b5 + 4 H2O (R12378, EC 1.14.18.11). Catalysed by plant 4alpha-monomethylsterol monooxygenase: 110868287, 110873890.
Step 18: 3beta-Hydroxyergosta-7,24(24(1))-dien-4alpha-carboxylate <=> Episterone. 3beta-Hydroxyergosta-7,24(24(1))-dien-4alpha-carboxylate + NAD+ <=> Episterone + NADH + CO2 + H+ (R12375, EC 1.1.1.418). Catalysed by plant 3beta-hydroxysteroid-4alpha-carboxylate 3-dehydrogenase: 110899855, 110908422, 110917497, 110920605.
Step 19: Episterone <=> Episterol. Reaction R12400. No gene is listed for this step.
Step 20: Episterol <=> 5-Dehydroepisterol. Episterol + 2 Ferrocytochrome b5 + Oxygen + 2 H+ <=> 5-Dehydroepisterol + 2 Ferricytochrome b5 + 2 H2O (R07491, EC 1.14.19.20). Catalysed by Delta7-sterol 5-desaturase: 110868266, 110908772.
Step 21: 5-Dehydroepisterol <=> 24-Methylenecholesterol (R07492, EC 1.3.1.21). Catalysed by 7-dehydrocholesterol reductase: 110886362, 110894124.
Step 22: 24-Methylenecholesterol <=> Campesterol. 24-Methylenecholesterol + NADPH + H+ <=> Campesterol + NADP+ (R07493, EC 1.3.1.-). Catalysed by Delta24-sterol reductase: 110882507, 110897396, 110911946.

[Jasmonic acid biosynthesis (module M00113, complete in this genome)]
Step 1: (9Z,12Z,15Z)-Octadecatrienoic acid <=> 13(S)-HPOT. (9Z,12Z,15Z)-Octadecatrienoic acid + Oxygen <=> 13(S)-HPOT (R07869, EC 1.13.11.12). Catalysed by lipoxygenase: 110876540, 110878828, 110878831, 110880264, 110883872, 110898667, 110898670, 110898671, 110898672, 110898673, 110898679, 110927144, 110927159, 110927161, 110927162, 110935489.
Step 2: 13(S)-HPOT <=> (9Z,15Z)-(13S)-12,13-Epoxyoctadeca-9,11,15-trienoic acid. 13(S)-HPOT <=> (9Z,15Z)-(13S)-12,13-Epoxyoctadeca-9,11,15-trienoic acid + H2O (R07863, EC 4.2.1.92). Catalysed by hydroperoxide dehydratase: 110876721, 110879490, 110886090, 110936214, 118491665.
Step 3: (9Z,15Z)-(13S)-12,13-Epoxyoctadeca-9,11,15-trienoic acid <=> (9S,13S,15Z)-12-Oxophyto-10,15-dienoate (R03402, EC 5.3.99.6). Catalysed by allene oxide cyclase: 110889417, 110902211, 110908787, 110911893.
Step 4: (9S,13S,15Z)-12-Oxophyto-10,15-dienoate <=> (9S,13S,15Z)-12-Oxo-10,11-dihydrophyto-15-enoate. (9S,13S,15Z)-12-Oxo-10,11-dihydrophyto-15-enoate + NADP+ <=> (9S,13S,15Z)-12-Oxophyto-10,15-dienoate + NADPH + H+ (R03401, EC 1.3.1.42). Catalysed by 12-oxophytodienoic acid reductase: 110865809, 110884693, 110885159, 110885780, 110886996, 110893694, 110907966, 110928771, 110928772, 110928773, 110936182, 110936209, 110937099, 110940492.
Step 5: (9S,13S,15Z)-12-Oxo-10,11-dihydrophyto-15-enoate <=> OPC8-CoA. ATP + (9S,13S,15Z)-12-Oxo-10,11-dihydrophyto-15-enoate + CoA <=> AMP + Diphosphate + OPC8-CoA (R07887, EC 6.2.1.-). Catalysed by OPC-8:0 CoA ligase 1: 110890194, 110894697.
Step 6: OPC8-CoA <=> trans-2-Enoyl-OPC8-CoA. OPC8-CoA + FAD <=> trans-2-Enoyl-OPC8-CoA + FADH2 (R07888, EC 1.3.3.6). Catalysed by acyl-CoA oxidase: 110873148, 110889881, 110916007, 110920168, 110921414, 110923146, 110941185.
Step 7: trans-2-Enoyl-OPC8-CoA <=> 3-Oxo-OPC8-CoA. 3-Hydroxy-OPC8-CoA <=> trans-2-Enoyl-OPC8-CoA + H2O (R07889, EC 4.2.1.17). Catalysed by enoyl-CoA hydratase/3-hydroxyacyl-CoA dehydrogenase: 110886914, 110893751, 110899786, 110899789, 110928562, 110930717. Alternatively: 3-Hydroxy-OPC8-CoA + NAD+ <=> 3-Oxo-OPC8-CoA + NADH + H+ (R07890, EC 1.1.1.211, 1.1.1.35). Catalysed by enoyl-CoA hydratase/3-hydroxyacyl-CoA dehydrogenase: 110886914, 110893751, 110899786, 110899789, 110928562, 110930717.
Step 8: 3-Oxo-OPC8-CoA <=> OPC6-CoA. OPC6-CoA + Acetyl-CoA <=> CoA + 3-Oxo-OPC8-CoA (R07891, EC 2.3.1.16). Catalysed by acetyl-CoA acyltransferase 1: 110871177, 110927371.
Step 9: OPC6-CoA <=> trans-2-Enoyl-OPC6-CoA. OPC6-CoA + FAD <=> trans-2-Enoyl-OPC6-CoA + FADH2 (R07892, EC 1.3.3.6). Catalysed by acyl-CoA oxidase: 110873148, 110889881, 110916007, 110920168, 110921414, 110923146, 110941185.
Step 10: trans-2-Enoyl-OPC6-CoA <=> 3-Oxo-OPC6-CoA. 3-Hydroxy-OPC6-CoA <=> trans-2-Enoyl-OPC6-CoA + H2O (R07893, EC 4.2.1.17). Catalysed by enoyl-CoA hydratase/3-hydroxyacyl-CoA dehydrogenase: 110886914, 110893751, 110899786, 110899789, 110928562, 110930717. Alternatively: 3-Hydroxy-OPC6-CoA + NAD+ <=> 3-Oxo-OPC6-CoA + NADH + H+ (R07894, EC 1.1.1.211, 1.1.1.35). Catalysed by enoyl-CoA hydratase/3-hydroxyacyl-CoA dehydrogenase: 110886914, 110893751, 110899786, 110899789, 110928562, 110930717.
Step 11: 3-Oxo-OPC6-CoA <=> OPC4-CoA. OPC4-CoA + Acetyl-CoA <=> CoA + 3-Oxo-OPC6-CoA (R07895, EC 2.3.1.16). Catalysed by acetyl-CoA acyltransferase 1: 110871177, 110927371.
Step 12: OPC4-CoA <=> trans-2-Enoyl-OPC4-CoA. OPC4-CoA + FAD <=> trans-2-Enoyl-OPC4-CoA + FADH2 (R07896, EC 1.3.3.6). Catalysed by acyl-CoA oxidase: 110873148, 110889881, 110916007, 110920168, 110921414, 110923146, 110941185.
Step 13: trans-2-Enoyl-OPC4-CoA <=> 3-Oxo-OPC4-CoA. 3-Hydroxy-OPC4-CoA <=> trans-2-Enoyl-OPC4-CoA + H2O (R07897, EC 4.2.1.17). Catalysed by enoyl-CoA hydratase/3-hydroxyacyl-CoA dehydrogenase: 110886914, 110893751, 110899786, 110899789, 110928562, 110930717. Alternatively: 3-Hydroxy-OPC4-CoA + NAD+ <=> 3-Oxo-OPC4-CoA + NADH + H+ (R07898, EC 1.1.1.211, 1.1.1.35). Catalysed by enoyl-CoA hydratase/3-hydroxyacyl-CoA dehydrogenase: 110886914, 110893751, 110899786, 110899789, 110928562, 110930717.
Step 14: 3-Oxo-OPC4-CoA <=> (+)-7-Isojasmonic acid CoA. (+)-7-Isojasmonic acid CoA + Acetyl-CoA <=> CoA + 3-Oxo-OPC4-CoA (R07899, EC 2.3.1.16). Catalysed by acetyl-CoA acyltransferase 1: 110871177, 110927371.
Step 15: (+)-7-Isojasmonic acid CoA => (+)-7-Isojasmonic acid. Reaction R07902. No gene is listed for this step.

[Monolignol biosynthesis, phenylalanine/tyrosine => monolignol (module M00039, complete in this genome)]
Step 1: L-Phenylalanine <=> trans-Cinnamate. L-Phenylalanine <=> trans-Cinnamate + Ammonia (R00697, EC 4.3.1.24). Catalysed by phenylalanine ammonia-lyase: 110868345, 110877696, 110898342, 110898343, 110898344, 110904470, 110924687, 110924718, 110925465.
Step 2: trans-Cinnamate <=> 4-Coumarate. trans-Cinnamate + [Reduced NADPH---hemoprotein reductase] + Oxygen <=> 4-Coumarate + [Oxidized NADPH---hemoprotein reductase] + H2O (R02253, EC 1.14.14.91). Catalysed by trans-cinnamate 4-monooxygenase: 110865806, 110867747, 110873368.
Step 3: New starting compound: L-Tyrosine <=> 4-Coumarate. Reaction R00737. No gene is listed for this step.
Step 4: 4-Coumarate <=> p-Coumaroyl-CoA. ATP + 4-Coumarate + CoA <=> AMP + Diphosphate + p-Coumaroyl-CoA (R01616, EC 6.2.1.12). Catalysed by 4-coumarate--CoA ligase: 110868910, 110871623, 110879885, 110879886, 110880015, 110881739, 110889159, 110894265, 110895116, 110898705, 110905173, 110927031, 110927032, 110930117, 110941638, 110941651, 110941926.
Step 5: p-Coumaroyl-CoA <=> 4-Hydroxycinnamyl aldehyde. 4-Hydroxycinnamyl aldehyde + CoA + NADP+ <=> p-Coumaroyl-CoA + NADPH + H+ (R01615, EC 1.2.1.44). Catalysed by cinnamoyl-CoA reductase: 110868781, 110917450, 110918543.
Step 6: 4-Hydroxycinnamyl aldehyde <=> 4-Coumaryl alcohol. 4-Hydroxycinnamyl aldehyde + NADPH + H+ <=> 4-Coumaryl alcohol + NADP+ (R07437, EC 1.1.1.195). Catalysed by cinnamyl-alcohol dehydrogenase: 110912618, 110915964, 110918624, 110926364, 110941024; cinnamyl-alcohol dehydrogenase: 110868019, 110886982, 110893710, 110928444, 110928445.
Step 7: From the product of step 4: p-Coumaroyl-CoA <=> 4-Coumaroylshikimate. p-Coumaroyl-CoA + Shikimate <=> CoA + 4-Coumaroylshikimate (R02416, EC 2.3.1.133). Catalysed by shikimate O-hydroxycinnamoyltransferase: 110873433, 110875676, 110875677, 110880003, 110884775, 110886581, 110892436, 110893966, 110918282, 110927050, 110939269, 110939422, 110940605, 110941528, 110941579, 110941597, 110941600, 110941603, 110941685, 110941920, 110941922, 110941973, 110941975, 110941977, 110941978, 110941979, 110941982, 110942795, 110943793, 110944427.
Step 8: 4-Coumaroylshikimate <=> 5-O-Caffeoylshikimic acid. 4-Coumaroylshikimate + [Reduced NADPH---hemoprotein reductase] + Oxygen <=> 5-O-Caffeoylshikimic acid + [Oxidized NADPH---hemoprotein reductase] + H2O (R06582, EC 1.14.14.96). Catalysed by 5-O-(4-coumaroyl)-D-quinate 3'-monooxygenase: 110865896, 110895770.
Step 9: 5-O-Caffeoylshikimic acid <=> Caffeoyl-CoA. 5-O-Caffeoylshikimic acid + CoA <=> Caffeoyl-CoA + Shikimate (R07433, EC 2.3.1.133). Catalysed by shikimate O-hydroxycinnamoyltransferase: 110873433, 110875676, 110875677, 110880003, 110884775, 110886581, 110892436, 110893966, 110918282, 110927050, 110939269, 110939422, 110940605, 110941528, 110941579, 110941597, 110941600, 110941603, 110941685, 110941920, 110941922, 110941973, 110941975, 110941977, 110941978, 110941979, 110941982, 110942795, 110943793, 110944427.
Step 10: Caffeoyl-CoA <=> Feruloyl-CoA. S-Adenosyl-L-methionine + Caffeoyl-CoA <=> S-Adenosyl-L-homocysteine + Feruloyl-CoA (R01942, EC 2.1.1.104). Catalysed by caffeoyl-CoA O-methyltransferase: 110866189, 110877050, 110877051, 110877052, 110877054, 110877055, 110877057, 110877080, 110877518, 110885616, 110885664, 110895909, 110903947, 110909813, 110911104, 110915463, 110917664, 110926633, 110926634, 110943433, 110943439, 118481916.
Step 11: Feruloyl-CoA <=> Coniferyl aldehyde. Coniferyl aldehyde + CoA + NADP+ <=> Feruloyl-CoA + NADPH + H+ (R02193, EC 1.2.1.44). Catalysed by cinnamoyl-CoA reductase: 110868781, 110917450, 110918543.
Step 12: Coniferyl aldehyde <=> Coniferyl alcohol. Coniferyl alcohol + NADP+ <=> Coniferyl aldehyde + NADPH + H+ (R02593, EC 1.1.1.195). Catalysed by cinnamyl-alcohol dehydrogenase: 110912618, 110915964, 110918624, 110926364, 110941024; cinnamyl-alcohol dehydrogenase: 110868019, 110886982, 110893710, 110928444, 110928445.
Step 13: From the product of step 11: Coniferyl aldehyde <=> 5-Hydroxyconiferaldehyde. Coniferyl aldehyde + NADPH + H+ + Oxygen <=> 5-Hydroxyconiferaldehyde + NADP+ + H2O (R06572, EC 1.14.13.-). Catalysed by ferulate-5-hydroxylase: 110878825, 110889471, 110889480, 110889481, 110911962, 110915418, 110915419.
Step 14: 5-Hydroxyconiferaldehyde <=> Sinapoyl aldehyde. 5-Hydroxyconiferaldehyde + S-Adenosyl-L-methionine <=> Sinapoyl aldehyde + S-Adenosyl-L-homocysteine (R06576, EC 2.1.1.68). Catalysed by caffeic acid 3-O-methyltransferase / acetylserotonin O-methyltransferase / flavone 3'-O-methyltransferase: 110872993, 110872994, 110872995, 110872997, 110880491, 110880664, 110883877, 110883878, 110883913, 110883919, 110883923, 110883924, 110910235, 110910237, 110918544, 110935947, 110935949, 110937336, 110939393, 110941106, 110941120.
Step 15: Sinapoyl aldehyde <=> Sinapyl alcohol. Sinapyl alcohol + NADP+ <=> Sinapoyl aldehyde + NADPH + H+ (R03918, EC 1.1.1.195). Catalysed by cinnamyl-alcohol dehydrogenase: 110912618, 110915964, 110918624, 110926364, 110941024; cinnamyl-alcohol dehydrogenase: 110868019, 110886982, 110893710, 110928444, 110928445.

[Tocopherol/tocotorienol biosynthesis, homogentisate + phytyl/geranylgeranyl-PP => tocopherol/tocotorienol (module M00112, complete in this genome)]
Step 1: Phytyl diphosphate + Homogentisate <=> 2-Methyl-6-phytylquinol. Phytyl diphosphate + Homogentisate <=> 2-Methyl-6-phytylquinol + Diphosphate + CO2 (R07500, EC 2.5.1.115). Catalysed by homogentisate phytyltransferase / homogentisate geranylgeranyltransferase: 110875595, 110877485, 110883007, 110883031, 110886147, 110894007, 110901342, 110901343.
Step 2: 2-Methyl-6-phytylquinol <=> 2,3-Dimethyl-5-phytylquinol. 2-Methyl-6-phytylquinol + S-Adenosyl-L-methionine <=> 2,3-Dimethyl-5-phytylquinol + S-Adenosyl-L-homocysteine (R07501, EC 2.1.1.295). Catalysed by MPBQ/MSBQ methyltransferase: 110865372, 110937001.
Step 3: 2,3-Dimethyl-5-phytylquinol <=> gamma-Tocopherol (R07502, EC 5.5.1.24). Catalysed by tocopherol cyclase: 110873807.
Step 4: gamma-Tocopherol <=> alpha-Tocopherol. S-Adenosyl-L-methionine + gamma-Tocopherol <=> S-Adenosyl-L-homocysteine + alpha-Tocopherol (R07236, EC 2.1.1.95). Catalysed by tocopherol O-methyltransferase: 110872346, 110872347, 110890669.
Step 5: From the product of step 1: 2-Methyl-6-phytylquinol <=> delta-Tocopherol (R07503, EC 5.5.1.24). Catalysed by tocopherol cyclase: 110873807.
Step 6: delta-Tocopherol <=> beta-Tocopherol. delta-Tocopherol + S-Adenosyl-L-methionine <=> beta-Tocopherol + S-Adenosyl-L-homocysteine (R07504, EC 2.1.1.95). Catalysed by tocopherol O-methyltransferase: 110872346, 110872347, 110890669.
Step 7: From the substrate of step 1: Geranylgeranyl diphosphate + Homogentisate <=> 6-Geranylgeranyl-2-methylbenzene-1,4-diol. Geranylgeranyl diphosphate + Homogentisate <=> Diphosphate + 6-Geranylgeranyl-2-methylbenzene-1,4-diol + CO2 (R10708, EC 2.5.1.116). Catalysed by homogentisate phytyltransferase / homogentisate geranylgeranyltransferase: 110875595, 110877485, 110883007, 110883031, 110886147, 110894007, 110901342, 110901343.
Step 8: 6-Geranylgeranyl-2-methylbenzene-1,4-diol <=> 6-Geranylgeranyl-2,3-dimethylbenzene-1,4-diol. S-Adenosyl-L-methionine + 6-Geranylgeranyl-2-methylbenzene-1,4-diol <=> S-Adenosyl-L-homocysteine + 6-Geranylgeranyl-2,3-dimethylbenzene-1,4-diol (R10710, EC 2.1.1.295). Catalysed by MPBQ/MSBQ methyltransferase: 110865372, 110937001.
Step 9: 6-Geranylgeranyl-2,3-dimethylbenzene-1,4-diol <=> gamma-Tocotrienol. gamma-Tocotrienol <=> 6-Geranylgeranyl-2,3-dimethylbenzene-1,4-diol (R10624, EC 5.5.1.24). Catalysed by tocopherol cyclase: 110873807.
Step 10: gamma-Tocotrienol <=> alpha-Tocotrienol. S-Adenosyl-L-methionine + gamma-Tocotrienol <=> S-Adenosyl-L-homocysteine + alpha-Tocotrienol (R10491, EC 2.1.1.95). Catalysed by tocopherol O-methyltransferase: 110872346, 110872347, 110890669.
Step 11: From the product of step 7: 6-Geranylgeranyl-2-methylbenzene-1,4-diol <=> delta-Tocotrienol. delta-Tocotrienol <=> 6-Geranylgeranyl-2-methylbenzene-1,4-diol (R10623, EC 5.5.1.24). Catalysed by tocopherol cyclase: 110873807.
Step 12: delta-Tocotrienol <=> beta-Tocotrienol. S-Adenosyl-L-methionine + delta-Tocotrienol <=> S-Adenosyl-L-homocysteine + beta-Tocotrienol (R10492, EC 2.1.1.95). Catalysed by tocopherol O-methyltransferase: 110872346, 110872347, 110890669.

[Lycopene biosynthesis, geranylgeranyl-PP => lycopene (module M00097, complete in this genome)]
Step 1: Geranylgeranyl diphosphate <=> Prephytoene diphosphate. 2 Geranylgeranyl diphosphate <=> Diphosphate + Prephytoene diphosphate (R02065, EC 2.5.1.32). Catalysed by 15-cis-phytoene synthase: 110894586, 110896060, 110927165.
Step 2: Prephytoene diphosphate <=> 15-cis-Phytoene. Prephytoene diphosphate <=> Diphosphate + 15-cis-Phytoene (R04218, EC 2.5.1.32). Catalysed by 15-cis-phytoene synthase: 110894586, 110896060, 110927165.
Step 3: 15-cis-Phytoene <=> 15,9'-dicis-Phytofluene. 15-cis-Phytoene + Plastoquinone <=> 15,9'-dicis-Phytofluene + Plastoquinol (R09653, EC 1.3.5.5). Catalysed by 15-cis-phytoene desaturase: 110913080.
Step 4: 15,9'-dicis-Phytofluene <=> 9,15,9'-tricis-zeta-Carotene. 15,9'-dicis-Phytofluene + Plastoquinone <=> 9,15,9'-tricis-zeta-Carotene + Plastoquinol (R09654, EC 1.3.5.5). Catalysed by 15-cis-phytoene desaturase: 110913080.
Step 5: 9,15,9'-tricis-zeta-Carotene <=> 9,9'-dicis-zeta-Carotene (R09655, EC 5.2.1.12). Catalysed by zeta-carotene isomerase: 110885023.
Step 6: 9,9'-dicis-zeta-Carotene <=> 7,9,9'-tricis-Neurosporene. 9,9'-dicis-zeta-Carotene + Quinone <=> 7,9,9'-tricis-Neurosporene + Hydroquinone (R09656, EC 1.3.5.6). Catalysed by zeta-carotene desaturase: 110909342.
Step 7: 7,9,9'-tricis-Neurosporene <=> 7,9,7',9'-tetracis-Lycopene. 7,9,9'-tricis-Neurosporene + Quinone <=> 7,9,7',9'-tetracis-Lycopene + Hydroquinone (R09658, EC 1.3.5.6). Catalysed by zeta-carotene desaturase: 110909342.
Step 8: 7,9,7',9'-tetracis-Lycopene <=> Lycopene (R07512, EC 5.2.1.13). Catalysed by prolycopene isomerase: 110873397.
Step 9: From the product of step 2: 15-cis-Phytoene <=> all-trans-Phytofluene. Reaction R09692. No gene is listed for this step.
Step 10: all-trans-Phytofluene <=> all-trans-zeta-Carotene. all-trans-Phytofluene + Acceptor <=> all-trans-zeta-Carotene + Reduced acceptor (R04787, EC 1.3.5.5). Catalysed by 15-cis-phytoene desaturase: 110913080.
Step 11: all-trans-zeta-Carotene <=> all-trans-Neurosporene. all-trans-zeta-Carotene + Reduced acceptor + Oxygen <=> all-trans-Neurosporene + 2 H2O + Acceptor (R04798, EC 1.3.5.6). Catalysed by zeta-carotene desaturase: 110909342.
Step 12: all-trans-Neurosporene <=> Lycopene. all-trans-Neurosporene + Reduced acceptor + Oxygen <=> Lycopene + Acceptor + 2 H2O (R04800, EC 1.3.5.6). Catalysed by zeta-carotene desaturase: 110909342.

[Photorespiration (module M00532, complete in this genome)]
Step 1: D-Ribulose 1,5-bisphosphate <=> 2-Phosphoglycolate + 3-Phospho-D-glycerate. D-Ribulose 1,5-bisphosphate + Oxygen <=> 3-Phospho-D-glycerate + 2-Phosphoglycolate (R03140, EC 4.1.1.39). Catalysed by ribulose-bisphosphate carboxylase large chain: 118484081, rbcL (4055709); ribulose-bisphosphate carboxylase small chain: 110886145, 110889424, 110889449, 110889450, 110889451, 110889801, 110917772, 110917781, 110917782, 110922518.
Step 2: 2-Phosphoglycolate <=> Glycolate. 2-Phosphoglycolate + H2O <=> Glycolate + Orthophosphate (R01334, EC 3.1.3.18). Catalysed by phosphoglycolate phosphatase: 110940699, 110944069.
Step 3: Glycolate + Oxygen <=> Glyoxylate + Hydrogen peroxide (R00475, EC 1.1.3.15). Catalysed by (S)-2-hydroxy-acid oxidase: 110878548, 110886432, 110886433, 110894168, 110895281, 110897523, 110918427.
Step 4: Hydrogen peroxide <=> Oxygen. 2 Hydrogen peroxide <=> Oxygen + 2 H2O (R00009, EC 1.11.1.6). Catalysed by catalase: 110872272, 110872274, 110894649, 110894757, 110894758, 110907947.
Step 5: From the product of step 3: Glyoxylate + L-Glutamate <=> 2-Oxoglutarate + Glycine. Glycine + 2-Oxoglutarate <=> Glyoxylate + L-Glutamate (R00372, EC 2.6.1.4, 2.6.1.44). Catalysed by alanine-glyoxylate transaminase / (R)-3-amino-2-methylpropionate-pyruvate transaminase: 110884572, 110903697, 110910958, 110918713; alanine-glyoxylate transaminase / serine-glyoxylate transaminase / serine-pyruvate transaminase: 110895839; glutamate--glyoxylate aminotransferase: 110871636.
Alternative to step 5: Glyoxylate => Glycine. L-Alanine + Glyoxylate <=> Pyruvate + Glycine (R00369, EC 2.6.1.44). Catalysed by alanine-glyoxylate transaminase / (R)-3-amino-2-methylpropionate-pyruvate transaminase: 110884572, 110903697, 110910958, 110918713; alanine-glyoxylate transaminase / serine-glyoxylate transaminase / serine-pyruvate transaminase: 110895839; glutamate--glyoxylate aminotransferase: 110871636.
Step 6: Glycine <=> L-Serine. 5,10-Methylenetetrahydrofolate + Glycine + H2O <=> Tetrahydrofolate + L-Serine (R00945, EC 2.1.2.1). Catalysed by glycine hydroxymethyltransferase: 110865676, 110885367, 110889370, 110908608, 110911268, 110912122, 110917449, 110920625, 110942447.
Step 7: L-Serine + Glyoxylate <=> Hydroxypyruvate + Glycine (R00588, EC 2.6.1.45). Catalysed by alanine-glyoxylate transaminase / serine-glyoxylate transaminase / serine-pyruvate transaminase: 110895839.
Step 8: Hydroxypyruvate <=> D-Glycerate. D-Glycerate + NAD+ <=> Hydroxypyruvate + NADH + H+ (R01388, EC 1.1.1.29, 1.1.1.81). Catalysed by glycerate dehydrogenase: 110921272; glyoxylate/hydroxypyruvate reductase: 110864719, 110894224, 110920899, 110937701. Alternatively: D-Glycerate + NADP+ <=> Hydroxypyruvate + NADPH + H+ (R01392, EC 1.1.1.79, 1.1.1.81). Catalysed by glyoxylate/hydroxypyruvate reductase: 110864719, 110894224, 110920899, 110937701; glyoxylate/succinic semialdehyde reductase: 110870314, 110886474.
Step 9: D-Glycerate <=> 3-Phospho-D-glycerate. ATP + D-Glycerate <=> ADP + 3-Phospho-D-glycerate (R01514, EC 2.7.1.31). Catalysed by D-glycerate 3-kinase: 110909568, 110935609.
Step 10: From the product of step 7: Glycine <=> Ammonia. Glycine + Tetrahydrofolate + NAD+ <=> 5,10-Methylenetetrahydrofolate + Ammonia + CO2 + NADH + H+ (R01221, EC 1.4.1.27). Catalysed by glycine cleavage system P protein (glycine dehydrogenase): 110865084, 110899175; dihydrolipoyl dehydrogenase: 110878054, 110885468, 110891536, 110897535, 110917185, 110941156; glycine cleavage system T protein (aminomethyltransferase): 110910763; glycine cleavage system H protein: 110864527, 110903792, 110909943, 118489071.

[Valine/isoleucine biosynthesis, pyruvate => valine / 2-oxobutanoate => isoleucine (module M00019, complete in this genome)]
Step 1: Pyruvate <=> (S)-2-Acetolactate. (S)-2-Acetolactate + CO2 <=> 2 Pyruvate (R00226, EC 2.2.1.6). Catalysed by acetolactate synthase I/II/III large subunit: 110879910, 110879918, 110911321; acetolactate synthase I/III small subunit: 110872393.
Step 2: (S)-2-Acetolactate <=> 3-Hydroxy-3-methyl-2-oxobutanoic acid (R05071, EC 1.1.1.86). Catalysed by ketol-acid reductoisomerase: 110864886, 110918538, 110926456.
Step 3: 3-Hydroxy-3-methyl-2-oxobutanoic acid <=> (R)-2,3-Dihydroxy-3-methylbutanoate. (R)-2,3-Dihydroxy-3-methylbutanoate + NADP+ <=> 3-Hydroxy-3-methyl-2-oxobutanoic acid + NADPH + H+ (R04440, EC 1.1.1.86). Catalysed by ketol-acid reductoisomerase: 110864886, 110918538, 110926456.
Alternative to steps 2-3: (S)-2-Acetolactate => (R)-2,3-Dihydroxy-3-methylbutanoate. (R)-2,3-Dihydroxy-3-methylbutanoate + NADP+ <=> (S)-2-Acetolactate + NADPH + H+ (R04439, EC 1.1.1.86). Catalysed by ketol-acid reductoisomerase: 110864886, 110918538, 110926456.
Step 4: (R)-2,3-Dihydroxy-3-methylbutanoate <=> 3-Methyl-2-oxobutanoic acid. (R)-2,3-Dihydroxy-3-methylbutanoate <=> 3-Methyl-2-oxobutanoic acid + H2O (R04441, EC 4.2.1.9). Catalysed by dihydroxy-acid dehydratase: 110906814, 110908540, 110927370.
Step 5: 3-Methyl-2-oxobutanoic acid <=> L-Valine. L-Valine + 2-Oxoglutarate <=> 3-Methyl-2-oxobutanoic acid + L-Glutamate (R01214, EC 2.6.1.42). Catalysed by branched-chain amino acid aminotransferase: 110867982, 110873035, 110873037, 110897576, 110897603.
Step 6: New starting compound: 2-Oxobutanoate <=> (S)-2-Aceto-2-hydroxybutanoate. Pyruvate + 2-Oxobutanoate <=> (S)-2-Aceto-2-hydroxybutanoate + CO2 (R08648, EC 2.2.1.6). Catalysed by acetolactate synthase I/II/III large subunit: 110879910, 110879918, 110911321; acetolactate synthase I/III small subunit: 110872393.
Step 7: (S)-2-Aceto-2-hydroxybutanoate <=> (R)-3-Hydroxy-3-methyl-2-oxopentanoate (R05069, EC 1.1.1.86). Catalysed by ketol-acid reductoisomerase: 110864886, 110918538, 110926456.
Step 8: (R)-3-Hydroxy-3-methyl-2-oxopentanoate <=> (R)-2,3-Dihydroxy-3-methylpentanoate. (R)-2,3-Dihydroxy-3-methylpentanoate + NADP+ <=> (R)-3-Hydroxy-3-methyl-2-oxopentanoate + NADPH + H+ (R05068, EC 1.1.1.86). Catalysed by ketol-acid reductoisomerase: 110864886, 110918538, 110926456.
Step 9: (R)-2,3-Dihydroxy-3-methylpentanoate <=> (S)-3-Methyl-2-oxopentanoic acid. (R)-2,3-Dihydroxy-3-methylpentanoate <=> (S)-3-Methyl-2-oxopentanoic acid + H2O (R05070, EC 4.2.1.9). Catalysed by dihydroxy-acid dehydratase: 110906814, 110908540, 110927370.
Step 10: (S)-3-Methyl-2-oxopentanoic acid <=> L-Isoleucine. L-Isoleucine + 2-Oxoglutarate <=> (S)-3-Methyl-2-oxopentanoic acid + L-Glutamate (R02199, EC 2.6.1.42). Catalysed by branched-chain amino acid aminotransferase: 110867982, 110873035, 110873037, 110897576, 110897603.

[Histidine biosynthesis, PRPP => histidine (module M00026, complete in this genome)]
Step 1: 5-Phospho-alpha-D-ribose 1-diphosphate <=> 1-(5-Phospho-D-ribosyl)-ATP. 1-(5-Phospho-D-ribosyl)-ATP + Diphosphate <=> ATP + 5-Phospho-alpha-D-ribose 1-diphosphate (R01071, EC 2.4.2.17). Catalysed by ATP phosphoribosyltransferase: 110867724, 110928848.
Step 2: 1-(5-Phospho-D-ribosyl)-ATP <=> Phosphoribosyl-AMP. 1-(5-Phospho-D-ribosyl)-ATP + H2O <=> Phosphoribosyl-AMP + Diphosphate (R04035, EC 3.6.1.31). Catalysed by phosphoribosyl-AMP cyclohydrolase / phosphoribosyl-ATP pyrophosphohydrolase: 110929225, 110940992.
Step 3: Phosphoribosyl-AMP <=> 5-(5-Phospho-D-ribosylaminoformimino)-1-(5-phosphoribosyl)-imidazole-4-carboxamide. Phosphoribosyl-AMP + H2O <=> 5-(5-Phospho-D-ribosylaminoformimino)-1-(5-phosphoribosyl)-imidazole-4-carboxamide (R04037, EC 3.5.4.19). Catalysed by phosphoribosyl-AMP cyclohydrolase / phosphoribosyl-ATP pyrophosphohydrolase: 110929225, 110940992.
Step 4: 5-(5-Phospho-D-ribosylaminoformimino)-1-(5-phosphoribosyl)-imidazole-4-carboxamide <=> N-(5'-Phospho-D-1'-ribulosylformimino)-5-amino-1-(5''-phospho-D-ribosyl)-4-imidazolecarboxamide (R04640, EC 5.3.1.16). Catalysed by phosphoribosylformimino-5-aminoimidazole carboxamide ribotide isomerase: 110928719.
Step 5: N-(5'-Phospho-D-1'-ribulosylformimino)-5-amino-1-(5''-phospho-D-ribosyl)-4-imidazolecarboxamide <=> D-erythro-1-(Imidazol-4-yl)glycerol 3-phosphate. N-(5'-Phospho-D-1'-ribulosylformimino)-5-amino-1-(5''-phospho-D-ribosyl)-4-imidazolecarboxamide + L-Glutamine <=> D-erythro-1-(Imidazol-4-yl)glycerol 3-phosphate + 1-(5'-Phosphoribosyl)-5-amino-4-imidazolecarboxamide + L-Glutamate (R04558, EC 4.3.2.10). Catalysed by imidazole glycerol-phosphate synthase: 110873597, 110942082.
Step 6: D-erythro-1-(Imidazol-4-yl)glycerol 3-phosphate <=> 3-(Imidazol-4-yl)-2-oxopropyl phosphate. D-erythro-1-(Imidazol-4-yl)glycerol 3-phosphate <=> 3-(Imidazol-4-yl)-2-oxopropyl phosphate + H2O (R03457, EC 4.2.1.19). Catalysed by imidazoleglycerol-phosphate dehydratase: 110879249, 110908327.
Step 7: 3-(Imidazol-4-yl)-2-oxopropyl phosphate <=> L-Histidinol phosphate. L-Histidinol phosphate + 2-Oxoglutarate <=> 3-(Imidazol-4-yl)-2-oxopropyl phosphate + L-Glutamate (R03243, EC 2.6.1.9). Catalysed by histidinol-phosphate aminotransferase: 110865981, 110908062, 110945056.
Step 8: L-Histidinol phosphate <=> L-Histidinol. L-Histidinol phosphate + H2O <=> L-Histidinol + Orthophosphate (R03013, EC 3.1.3.15). Catalysed by inositol-phosphate phosphatase / L-galactose 1-phosphate phosphatase / histidinol-phosphatase: 110929164.
Step 9: L-Histidinol <=> L-Histidinal. L-Histidinol + NAD+ <=> L-Histidinal + NADH + H+ (R03012, EC 1.1.1.23). Catalysed by histidinol dehydrogenase: 110868826.
Step 10: L-Histidinal <=> L-Histidine. L-Histidinal + H2O + NAD+ <=> L-Histidine + NADH + H+ (R01163, EC 1.1.1.23). Catalysed by histidinol dehydrogenase: 110868826.

[Heme biosynthesis, plants and bacteria, glutamate => heme (module M00121, complete in this genome)]
Step 1: L-Glutamate <=> L-Glutamyl-tRNA(Glu). tRNA(Glu) + L-Glutamate + ATP <=> L-Glutamyl-tRNA(Glu) + Diphosphate + AMP (R05578, EC 6.1.1.17). Catalysed by glutamyl-tRNA synthetase: 110904518, 110929310.
Step 2: L-Glutamyl-tRNA(Glu) <=> (S)-4-Amino-5-oxopentanoate. L-Glutamyl-tRNA(Glu) + NADPH + H+ <=> (S)-4-Amino-5-oxopentanoate + tRNA(Glu) + NADP+ (R04109, EC 1.2.1.70). Catalysed by glutamyl-tRNA reductase: 110883761, 110940197, 110941352.
Step 3: (S)-4-Amino-5-oxopentanoate <=> 5-Aminolevulinate. 5-Aminolevulinate <=> (S)-4-Amino-5-oxopentanoate (R02272, EC 5.4.3.8). Catalysed by glutamate-1-semialdehyde 2,1-aminomutase: 110879944, 110910990, 110917840.
Step 4: 5-Aminolevulinate <=> Porphobilinogen. 2 5-Aminolevulinate <=> Porphobilinogen + 2 H2O (R00036, EC 4.2.1.24). Catalysed by porphobilinogen synthase: 110920775.
Step 5: Porphobilinogen <=> Hydroxymethylbilane. 4 Porphobilinogen + H2O <=> Hydroxymethylbilane + 4 Ammonia (R00084, EC 2.5.1.61). Catalysed by hydroxymethylbilane synthase: 110866015, 110941586.
Step 6: Hydroxymethylbilane <=> Uroporphyrinogen III. Hydroxymethylbilane <=> Uroporphyrinogen III + H2O (R03165, EC 4.2.1.75). Catalysed by uroporphyrinogen-III synthase: 110879462, 110914275.
